Nucleotide Salvage Pathway in an organism or community that the file does not name
Subsystem of lane121s003979_bin.1.s (franciscozorrilla/soil_auxo), a genome-scale metabolic model of an organism or community that the file does not name. It holds 100 reactions and 60 genes.
The model file names no subsystems; reactions are grouped by the subsystem or pathway that their identifiers have in BiGG, VMH, KEGG or MetaCyc, so a group may be only a fragment of its pathway.

1. 2',3'-cyclic-nucleotide phosphodiesterase (UMP) (periplasm) (23PDE2pp), EC 3.1.4.16
   2',3'-Cyclic UMP + H2O -> 3 UMP + H+  (periplasm)
   Genes: NODE_1_length_1346747_cov_118_252067_746
   Rhea 27878, 27879; KEGG R03538; MetaNetX MNXR94723

2. 3'-nucleotidase (UMP) (periplasm) (3NTD2pp), EC 3.1.3.6
   3 UMP + H2O -> Phosphate + Uridine  (periplasm)
   Genes: NODE_1_length_1346747_cov_118_252067_746
   Rhea 27890, 27891; KEGG R01877; MetaNetX MNXR94932

3. 2',3'-cyclic-nucleotide phosphodiesterase (CMP) (periplasm) (23PDE4pp), EC 3.1.4.16
   2',3'-Cyclic CMP + H2O -> 3 CMP + H+  (periplasm)
   Genes: NODE_1_length_1346747_cov_118_252067_746
   Rhea 27882, 27883; KEGG R03929; MetaNetX MNXR94724

4. 3'-nucleotidase (CMP) (periplasm) (3NTD4pp), EC 3.1.3.6
   3 CMP + H2O -> Cytidine + Phosphate  (periplasm)
   Genes: NODE_1_length_1346747_cov_118_252067_746
   Rhea 27894, 27895; KEGG R02370; MetaNetX MNXR94934

5. 2',3'-cyclic-nucleotide phosphodiesterase (AMP) (periplasm) (23PDE7pp), EC 3.1.4.16
   2',3'-Cyclic AMP + H2O -> 3 AMP + H+  (periplasm)
   Genes: NODE_1_length_1346747_cov_118_252067_746
   Rhea 27886, 27887; KEGG R03537; MetaNetX MNXR94722

6. 3'-nucleotidase (AMP) (periplasm) (3NTD7pp), EC 3.1.3.6
   3 AMP + H2O -> Adenosine + Phosphate  (periplasm)
   Genes: NODE_1_length_1346747_cov_118_252067_746
   Rhea 27898, 27899; KEGG R01562; MetaNetX MNXR94935

7. 2',3'-cyclic-nucleotide phosphodiesterase (GMP) (periplasm) (23PDE9pp), EC 3.1.4.16
   2',3'-Cyclic GMP + H2O -> Guanosine 3 phosphate + H+  (periplasm)
   Genes: NODE_1_length_1346747_cov_118_252067_746
   Rhea 27858, 27859; KEGG R05135; MetaNetX MNXR94725

8. 3'-nucleotidase (GMP) (periplasm) (3NTD9pp), EC 3.1.3.6
   Guanosine 3 phosphate + H2O -> Guanosine + Phosphate  (periplasm)
   Genes: NODE_1_length_1346747_cov_118_252067_746
   Rhea 27862, 27863; KEGG R02148; MetaNetX MNXR94936

9. Adenylate kinase (ADK1), EC 2.7.4.3
   AMP + ATP <-> 2 ADP  (cytosol)
   Genes: NODE_22_length_58400_cov_131_081049_20
   Rhea 12973, 12974; KEGG R00127; MetaNetX MNXR95450

10. Adenylate cyclase (ADNCYC), EC 4.6.1.1
   ATP -> CAMP + Diphosphate  (cytosol)
   Rhea 15389, 15390; KEGG R00089; MetaNetX MNXR95444

11. 3',5'-cyclic-nucleotide phosphodiesterase (PDE1), EC 3.1.4.17, 3.1.4.53
   CAMP + H2O -> AMP + H+  (cytosol)
   Genes: NODE_1_length_1346747_cov_118_252067_608
   Rhea 25277, 25278; KEGG R00191; MetaNetX MNXR95886

12. ADPribose diphosphatase (ADPRDP), EC 3.6.1.13
   ADPribose + H2O -> AMP + 2 H+ + Alpha-D-Ribose 5-phosphate  (cytosol)
   Genes: NODE_1_length_1346747_cov_118_252067_717 or NODE_1_length_1346747_cov_118_252067_776 or NODE_32_length_21558_cov_99_160002_8
   MetaNetX MNXR95480

13. ATP amine hydrolysis (spontaneous) (ATPHs), EC 3.5.4.17, 3.5.4.18
   ATP + H2O + H+ -> ITP + Ammonium  (cytosol)
   Genes: none (spontaneous)
   Rhea 13037, 13038; KEGG R00088; MetaNetX MNXR96130

14. Adentylate kinase (ITP) (ADK4)
   AMP + ITP <-> ADP + IDP  (cytosol)
   Rhea 29867, 29868; MetaNetX MNXR95453

15. Nucleoside-triphosphatase (ITP) (NTP10), EC 3.6.1.5
   H2O + ITP -> H+ + IDP + Phosphate  (cytosol)
   Genes: NODE_1_length_1346747_cov_118_252067_1318 or NODE_1_length_1346747_cov_118_252067_478
   Rhea 28330, 28331; KEGG R00719; MetaNetX MNXR100892

16. Nucleoside triphosphate pyrophosphorylase (itp) (NTPP9), EC 3.6.1.-, 3.6.1.8, 3.6.1.9
   H2O + ITP -> H+ + IMP + Diphosphate  (cytosol)
   Genes: NODE_1_length_1346747_cov_118_252067_1100 or NODE_4_length_297329_cov_126_931085_29
   Rhea 29399, 29400; KEGG R00720; MetaNetX MNXR102056

17. Cytosine deaminase (CSND), EC 3.5.4.1
   Cytosine + H2O + H+ -> Ammonium + Uracil  (cytosol)
   Genes: NODE_1_length_1346747_cov_118_252067_1107
   Rhea 20605, 20606; KEGG R00974; MetaNetX MNXR96927

18. Deoxyuridine phosphorylase (DURIPP), EC 2.4.2.1, 2.4.2.2, 2.4.2.3, 2.4.2.4
   Deoxyuridine + Phosphate <-> 2-Deoxy-D-ribose 1-phosphate + Uracil  (cytosol)
   Genes: NODE_3_length_299480_cov_109_566891_85
   Rhea 22824, 22825; KEGG R02484; MetaNetX MNXR97818

19. Purine-nucleoside phosphorylase (Deoxyadenosine) (PUNP2), EC 2.4.2.1
   Deoxyadenosine + Phosphate <-> 2-Deoxy-D-ribose 1-phosphate + Adenine  (cytosol)
   Genes: NODE_1_length_1346747_cov_118_252067_709 or NODE_21_length_59613_cov_112_637866_58
   Rhea 27742, 27743; KEGG R02557; MetaNetX MNXR103344

20. Purine-nucleoside phosphorylase (Deoxyguanosine) (PUNP4), EC 2.4.2.1, 2.4.2.4
   Deoxyguanosine + Phosphate <-> 2-Deoxy-D-ribose 1-phosphate + Guanine  (cytosol)
   Genes: NODE_1_length_1346747_cov_118_252067_709 or NODE_21_length_59613_cov_112_637866_58
   Rhea 27738, 27739; KEGG R01969; MetaNetX MNXR103346

21. Purine-nucleoside phosphorylase (Deoxyinosine) (PUNP6), EC 2.4.2.1, 2.4.2.4
   Deoxyinosine + Phosphate <-> 2-Deoxy-D-ribose 1-phosphate + Hypoxanthine  (cytosol)
   Genes: NODE_1_length_1346747_cov_118_252067_709 or NODE_21_length_59613_cov_112_637866_58
   Rhea 27750, 27751; KEGG R02748; MetaNetX MNXR103348

22. Thymidine phosphorylase (TMDPP), EC 2.4.2.2, 2.4.2.4
   Phosphate + Thymidine <-> 2-Deoxy-D-ribose 1-phosphate + Thymine  (cytosol)
   Genes: NODE_3_length_299480_cov_109_566891_85
   Rhea 16037, 16038; KEGG R01570; MetaNetX MNXR104887

23. Hypoxanthine phosphoribosyltransferase (Hypoxanthine) (HXPRT), EC 2.4.2.8
   Hypoxanthine + 5-Phospho-alpha-D-ribose 1-diphosphate -> IMP + Diphosphate  (cytosol)
   Genes: NODE_11_length_179706_cov_127_741417_139 or NODE_4_length_297329_cov_126_931085_37
   Rhea 17973, 17974; KEGG R01132; MetaNetX MNXR100752

24. Purine-nucleoside phosphorylase (Inosine) (PUNP5), EC 2.4.2.1, 2.4.2.15
   Inosine + Phosphate <-> Hypoxanthine + Alpha-D-Ribose 1-phosphate  (cytosol)
   Genes: NODE_1_length_1346747_cov_118_252067_709 or NODE_21_length_59613_cov_112_637866_58
   Rhea 27646, 27647; KEGG R01863; MetaNetX MNXR103347

25. Purine-nucleoside phosphorylase (Adenosine) (PUNP1), EC 2.4.2.1
   Adenosine + Phosphate <-> Adenine + Alpha-D-Ribose 1-phosphate  (cytosol)
   Genes: NODE_1_length_1346747_cov_118_252067_709 or NODE_21_length_59613_cov_112_637866_58
   Rhea 27642, 27643; KEGG R01561; MetaNetX MNXR103343

26. Adenine deaminase (ADD), EC 3.5.4.2
   Adenine + H2O + H+ -> Hypoxanthine + Ammonium  (cytosol)
   Genes: NODE_1_length_1346747_cov_118_252067_40 or NODE_7_length_205084_cov_103_760355_145
   Rhea 23688, 23689; KEGG R01244; MetaNetX MNXR95443

27. Adenine phosphoribosyltransferase (ADPT), EC 2.4.2.7, 2.4.2.8
   Adenine + 5-Phospho-alpha-D-ribose 1-diphosphate -> AMP + Diphosphate  (cytosol)
   Genes: NODE_1_length_1346747_cov_118_252067_1029
   Rhea 16609, 16610; KEGG R00190; MetaNetX MNXR95482

28. Purine-nucleoside phosphorylase (Guanosine) (PUNP3), EC 2.4.2.1, 2.4.2.15
   Guanosine + Phosphate <-> Guanine + Alpha-D-Ribose 1-phosphate  (cytosol)
   Genes: NODE_1_length_1346747_cov_118_252067_709 or NODE_21_length_59613_cov_112_637866_58
   Rhea 13233, 13234; KEGG R02147; MetaNetX MNXR103345

29. Guanine phosphoribosyltransferase (GUAPRT), EC 2.4.2.22, 2.4.2.7, 2.4.2.8
   Guanine + 5-Phospho-alpha-D-ribose 1-diphosphate -> GMP + Diphosphate  (cytosol)
   Genes: NODE_11_length_179706_cov_127_741417_139 or NODE_4_length_297329_cov_126_931085_37
   Rhea 25424, 25425; KEGG R01229; MetaNetX MNXR100409

30. Guanylate kinase (GMP:ATP) (GK1), EC 2.7.4.8
   ATP + GMP <-> ADP + GDP  (cytosol)
   Genes: NODE_1_length_1346747_cov_118_252067_488
   Rhea 20780, 20781; KEGG R00332; MetaNetX MNXR100144

31. 5'-nucleotidase (GMP) (NTD9), EC 3.1.3.5
   GMP + H2O -> Guanosine + Phosphate  (cytosol)
   Genes: NODE_1_length_1346747_cov_118_252067_746
   Rhea 27714, 27715; KEGG R01227; MetaNetX MNXR100381

32. Purine-nucleoside phosphorylase (Xanthosine) (PUNP7), EC 2.4.2.-, 2.4.2.1
   Phosphate + Xanthosine <-> Alpha-D-Ribose 1-phosphate + Xanthine  (cytosol)
   Genes: NODE_1_length_1346747_cov_118_252067_709 or NODE_21_length_59613_cov_112_637866_58
   Rhea 27638, 27639; KEGG R02297; MetaNetX MNXR103349

33. Pyrimidine-nucleoside phosphorylase (uracil) (PYNP2r), EC 2.4.2.2, 2.4.2.3
   Phosphate + Uridine <-> Alpha-D-Ribose 1-phosphate + Uracil  (cytosol)
   Genes: NODE_3_length_299480_cov_109_566891_85
   Rhea 24388, 24389; KEGG R01876; MetaNetX MNXR103377

34. Uracil phosphoribosyltransferase (UPPRT), EC 2.4.2.9
   5-Phospho-alpha-D-ribose 1-diphosphate + Uracil -> Diphosphate + UMP  (cytosol)
   Genes: NODE_15_length_116552_cov_121_008980_44 or NODE_1_length_1346747_cov_118_252067_508
   Rhea 13017, 13018; KEGG R00966; MetaNetX MNXR105142

35. 5'-nucleotidase (UMP) (NTD2), EC 3.1.3.5
   H2O + UMP -> Phosphate + Uridine  (cytosol)
   Genes: NODE_13_length_150714_cov_132_147500_45 or NODE_1_length_1346747_cov_118_252067_746 or NODE_23_length_56459_cov_105_911071_25
   Rhea 29359, 29360; KEGG R00963; MetaNetX MNXR102032

36. Uridine kinase  ATPUridine (URIK1), EC 2.7.1.213, 2.7.1.48
   ATP + Uridine -> ADP + H+ + UMP  (cytosol)
   Genes: NODE_1_length_1346747_cov_118_252067_1003 or NODE_2_length_434209_cov_115_571879_461
   Rhea 16825, 16826; KEGG R00964; MetaNetX MNXR105162

37. UMP kinase (UMPK), EC 2.7.4.14, 2.7.4.22, 2.7.4.4
   ATP + UMP <-> ADP + UDP  (cytosol)
   Genes: NODE_1_length_1346747_cov_118_252067_442 or NODE_21_length_59613_cov_112_637866_25 or NODE_3_length_299480_cov_109_566891_12
   Rhea 24400, 24401; KEGG R00158; MetaNetX MNXR105118

38. Uridine kinase (GTP:Uridine) (URIK2), EC 2.7.1.48
   GTP + Uridine -> GDP + H+ + UMP  (cytosol)
   Genes: NODE_1_length_1346747_cov_118_252067_1003 or NODE_2_length_434209_cov_115_571879_461
   Rhea 27650, 27651; KEGG R00968; MetaNetX MNXR105163

39. Xanthine phosphoribosyltransferase (XPPT), EC 2.4.2.22, 2.4.2.8
   5-Phospho-alpha-D-ribose 1-diphosphate + Xanthine -> Diphosphate + Xanthosine 5'-phosphate  (cytosol)
   Genes: NODE_4_length_297329_cov_126_931085_19 or NODE_8_length_201890_cov_113_324588_167
   Rhea 10800, 10801; KEGG R02142; MetaNetX MNXR105243

40. 5'-nucleotidase (XMP) (NTD10), EC 3.1.3.5
   H2O + Xanthosine 5'-phosphate -> Phosphate + Xanthosine  (cytosol)
   Genes: NODE_1_length_1346747_cov_118_252067_746
   Rhea 28530, 28531; KEGG R02719; MetaNetX MNXR102029

41. Xanthosine hydrolase (XTSNH), EC 3.2.2.1
   H2O + Xanthosine -> D-Ribose + Xanthine  (cytosol)
   Genes: NODE_6_length_279461_cov_97_474279_59
   Rhea 27994, 27995; KEGG R02143; MetaNetX MNXR105245

42. Cytidylate kinase (CMP) (CYTK1), EC 2.7.4.14, 2.7.4.25
   ATP + CMP <-> ADP + CDP  (cytosol)
   Genes: NODE_21_length_59613_cov_112_637866_25
   Rhea 11600, 11601; KEGG R00512; MetaNetX MNXR97047

43. Nucleoside-diphosphate kinase (ATP:CDP) (NDPK3), EC 2.7.4.6
   ATP + CDP <-> ADP + CTP  (cytosol)
   Genes: NODE_21_length_59613_cov_112_637866_5
   Rhea 25237, 25238; KEGG R00570; MetaNetX MNXR101936

44. Nucleoside-triphosphatase (CTP) (NTP5), EC 3.6.1.15, 3.6.1.5
   CTP + H2O -> CDP + H+ + Phosphate  (cytosol)
   Genes: NODE_1_length_1346747_cov_118_252067_478
   Rhea 29387, 29388; KEGG R00569; MetaNetX MNXR102045

45. Ribonucleoside-diphosphate reductase (CDP) (RNDR3), EC 1.17.4.1
   CDP + Reduced thioredoxin -> DCDP + H2O + Oxidized thioredoxin  (cytosol)
   Genes: NODE_1_length_1346747_cov_118_252067_1317 or NODE_1_length_1346747_cov_118_252067_158 or NODE_5_length_282610_cov_126_462452_212 or NODE_9_length_197135_cov_97_784292_138 or (NODE_2_length_434209_cov_115_571879_108 and NODE_2_length_434209_cov_115_571879_110 and NODE_2_length_434209_cov_115_571879_111)
   KEGG R02024; MetaNetX MNXR104064

46. Cytidylate kinase (dCMP) (CYTK2), EC 2.7.4.13, 2.7.4.14, 2.7.4.25
   ATP + DCMP <-> ADP + DCDP  (cytosol)
   Genes: NODE_21_length_59613_cov_112_637866_25
   Rhea 25094, 25095; KEGG R01665; MetaNetX MNXR97053

47. Nucleoside-diphosphate kinase (ATP:dCDP) (NDPK7), EC 2.7.4.6
   ATP + DCDP <-> ADP + DCTP  (cytosol)
   Genes: NODE_21_length_59613_cov_112_637866_5
   Rhea 27678, 27679; KEGG R02326; MetaNetX MNXR101939

48. Nucleoside triphosphate pyrophosphorylase (dctp) (NTPP3), EC 3.6.1.12, 3.6.1.65, 3.6.1.9
   DCTP + H2O -> DCMP + H+ + Diphosphate  (cytosol)
   Genes: NODE_10_length_185256_cov_122_146728_91 or NODE_3_length_299480_cov_109_566891_25 or NODE_4_length_297329_cov_126_931085_29 or NODE_5_length_282610_cov_126_462452_87
   Rhea 22636, 22637; KEGG R01668; MetaNetX MNXR97203

49. 5'-nucleotidase (dCMP) (NTD3), EC 3.1.3.5, 3.1.3.89
   DCMP + H2O -> Deoxycytidine + Phosphate  (cytosol)
   Genes: NODE_1_length_1346747_cov_118_252067_746
   Rhea 29363, 29364; KEGG R01664; MetaNetX MNXR102033

50. Deoxycytidine deaminase (DCYTD), EC 3.5.4.5
   Deoxycytidine + H2O + H+ -> Deoxyuridine + Ammonium  (cytosol)
   Genes: NODE_1_length_1346747_cov_118_252067_929
   Rhea 13433, 13434; KEGG R02485; MetaNetX MNXR97207

51. Deoxyuridine kinase (ATP:Deoxyuridine) (DURIK1), EC 2.7.1.145, 2.7.1.21
   ATP + Deoxyuridine -> ADP + DUMP + H+  (cytosol)
   Genes: NODE_24_length_38479_cov_125_888027_4
   Rhea 28206, 28207; KEGG R02099; MetaNetX MNXR97817

52. 5'-nucleotidase (dUMP) (NTD1), EC 3.1.3.5, 3.1.3.89
   DUMP + H2O -> Deoxyuridine + Phosphate  (cytosol)
   Genes: NODE_13_length_150714_cov_132_147500_45 or NODE_1_length_1346747_cov_118_252067_746 or NODE_23_length_56459_cov_105_911071_25
   Rhea 29355, 29356; KEGG R02102; MetaNetX MNXR102028

53. Uridylate kinase (dUMP) (URIDK2r), EC 2.7.4.13, 2.7.4.4, 2.7.4.9
   ATP + DUMP <-> ADP + DUDP  (cytosol)
   Genes: NODE_3_length_299480_cov_109_566891_12
   Rhea 30655, 30656; KEGG R02098; MetaNetX MNXR105160

54. Nucleoside-diphosphate kinase (ATP:dUDP) (NDPK6), EC 2.7.4.6
   ATP + DUDP <-> ADP + DUTP  (cytosol)
   Genes: NODE_21_length_59613_cov_112_637866_5
   Rhea 28582, 28583; KEGG R02331; MetaNetX MNXR101938

55. Nucleoside triphosphate pyrophosphorylase (ctp) (NTPP4), EC 3.6.1.65, 3.6.1.8, 3.6.1.9
   CTP + H2O -> CMP + H+ + Diphosphate  (cytosol)
   Genes: NODE_10_length_185256_cov_122_146728_91 or NODE_3_length_299480_cov_109_566891_25 or NODE_4_length_297329_cov_126_931085_29 or NODE_5_length_282610_cov_126_462452_87
   Rhea 27762, 27763; KEGG R00515; MetaNetX MNXR102053

56. Ribonucleoside triphosphate reductase  CTP (RNTR3), EC 1.17.4.2
   CTP + Reduced thioredoxin -> DCTP + H2O + Oxidized thioredoxin  (cytosol)
   Genes: NODE_1_length_1346747_cov_118_252067_1317 or NODE_1_length_1346747_cov_118_252067_149 or NODE_9_length_197135_cov_97_784292_138
   KEGG R02022; MetaNetX MNXR104076

57. Ribonucleoside-triphosphate reductase (CTP) (flavodoxin) (RNTR3c)
   CTP + Flavodoxin (reduced) - obsolete -> DCTP + Flavodoxin (oxidized) - obsolete + H2O  (cytosol)
   Genes: NODE_1_length_1346747_cov_118_252067_148
   MetaNetX MNXR104077

58. Diguanylate cyclase (DGUNC)
   2 GTP -> Cyclic diguanosine monophosphate + 2 Diphosphate  (cytosol)
   Genes: NODE_13_length_150714_cov_132_147500_51 or NODE_15_length_116552_cov_121_008980_57 or NODE_1_length_1346747_cov_118_252067_37 or NODE_1_length_1346747_cov_118_252067_666 or NODE_24_length_38479_cov_125_888027_22 or NODE_7_length_205084_cov_103_760355_192 or NODE_7_length_205084_cov_103_760355_193
   MetaNetX MNXR97353

59. GTP amine hydrolysis (spontaneous) (GTPHs)
   GTP + H2O + H+ -> Ammonium + XTP  (cytosol)
   Genes: none (spontaneous)
   MetaNetX MNXR100459

60. Nucleoside triphosphate pyrophosphorylase (xtp) (NTPP11), EC 3.6.1.-, 3.6.1.66
   H2O + XTP -> H+ + Diphosphate + Xanthosine 5'-phosphate  (cytosol)
   Genes: NODE_1_length_1346747_cov_118_252067_1100
   Rhea 28610, 28611; KEGG R02720; MetaNetX MNXR102051

61. Inosine hydrolase (INSH), EC 3.2.2.1, 3.2.2.2, 3.2.2.8
   H2O + Inosine -> Hypoxanthine + D-Ribose  (cytosol)
   Genes: NODE_6_length_279461_cov_97_474279_59
   Rhea 16657, 16658; KEGG R01770; MetaNetX MNXR100844

62. Linear diguanylate phosphodiesterase (LDGUNPD)
   5-Phosphoguanylyl(3->5)guanosine + H2O -> 2 GMP + H+  (cytosol)
   MetaNetX MNXR101036

63. Nucleoside-diphosphate kinase (ATP:GDP) (NDPK1), EC 2.7.4.6
   ATP + GDP <-> ADP + GTP  (cytosol)
   Genes: NODE_21_length_59613_cov_112_637866_5
   Rhea 27686, 27687; KEGG R00330; MetaNetX MNXR96119

64. Nucleoside-diphosphate kinase (ATP:UDP) (NDPK2), EC 2.7.4.6
   ATP + UDP <-> ADP + UTP  (cytosol)
   Genes: NODE_21_length_59613_cov_112_637866_5
   Rhea 25098, 25099; KEGG R00156; MetaNetX MNXR101935

65. Nucleoside triphosphate pyrophosphorylase (utp) (NTPP8), EC 3.6.1.8, 3.6.1.9
   H2O + UTP -> H+ + Diphosphate + UMP  (cytosol)
   Genes: NODE_4_length_297329_cov_126_931085_29
   Rhea 29395, 29396; KEGG R00662; MetaNetX MNXR102055

66. Ribonucleoside triphosphate reductase  UTP (RNTR4), EC 1.17.4.2
   Reduced thioredoxin + UTP -> DUTP + H2O + Oxidized thioredoxin  (cytosol)
   Genes: NODE_1_length_1346747_cov_118_252067_1317 or NODE_1_length_1346747_cov_118_252067_149 or NODE_9_length_197135_cov_97_784292_138
   KEGG R02023; MetaNetX MNXR104079

67. Ribonucleoside-triphosphate reductase (UTP) (flavodoxin) (RNTR4c)
   Flavodoxin (reduced) - obsolete + UTP -> DUTP + Flavodoxin (oxidized) - obsolete + H2O  (cytosol)
   Genes: NODE_1_length_1346747_cov_118_252067_148
   MetaNetX MNXR104080

68. Nicotinate-nucleotide adenylyltransferase (NNATr), EC 2.7.7.1, 2.7.7.18
   ATP + H+ + Nicotinate D-ribonucleotide <-> Deamino-NAD+ + Diphosphate  (cytosol)
   Genes: NODE_1_length_1346747_cov_118_252067_960
   Rhea 22860, 22861; KEGG R03005; MetaNetX MNXR101978

69. 5'-nucleotidase (CMP) (NTD4), EC 3.1.3.5, 3.1.3.91
   CMP + H2O -> Cytidine + Phosphate  (cytosol)
   Genes: NODE_1_length_1346747_cov_118_252067_746
   Rhea 29367, 29368; KEGG R00511; MetaNetX MNXR102034

70. Cytidine deaminase (CYTD), EC 3.5.4.5
   Cytidine + H2O + H+ -> Ammonium + Uridine  (cytosol)
   Genes: NODE_1_length_1346747_cov_118_252067_929
   Rhea 16069, 16070; KEGG R01878; MetaNetX MNXR97039

71. ATP:cytidine 5'-phosphotransferase (CYTDK1), EC 2.7.1.213, 2.7.1.48
   ATP + Cytidine -> ADP + CMP + H+  (cytosol)
   Genes: NODE_1_length_1346747_cov_118_252067_1003
   Rhea 24674, 24675; KEGG R00513; MetaNetX MNXR97041

72. Cytidine kinase (GTP) (CYTDK2), EC 2.7.1.213, 2.7.1.48
   Cytidine + GTP -> CMP + GDP + H+  (cytosol)
   Genes: NODE_1_length_1346747_cov_118_252067_1003 or NODE_2_length_434209_cov_115_571879_461
   Rhea 28162, 28163; KEGG R00517; MetaNetX MNXR97042

73. 5'-nucleotidase (AMP) (NTD7), EC 3.1.3.5
   AMP + H2O -> Adenosine + Phosphate  (cytosol)
   Genes: NODE_1_length_1346747_cov_118_252067_746
   Rhea 29375, 29376; KEGG R00183; MetaNetX MNXR102037

74. Adenosine kinase (ADNK1), EC 2.7.1.20, 2.7.1.74
   Adenosine + ATP -> ADP + AMP + H+  (cytosol)
   Genes: NODE_34_length_14871_cov_132_839124_9
   Rhea 20824, 20825; KEGG R00185; MetaNetX MNXR95456

75. Nucleoside-triphosphatase (GTP) (NTP3), EC 3.6.1.15, 3.6.1.5, 3.6.5.1, 3.6.5.2, 3.6.5.3, 3.6.5.4, 3.6.5.5, 3.6.5.6
   GTP + H2O -> GDP + H+ + Phosphate  (cytosol)
   Genes: NODE_1_length_1346747_cov_118_252067_478
   Rhea 19669, 19670; KEGG R00335; MetaNetX MNXR102043

76. Nucleoside triphosphate pyrophosphorylase (gtp) (NTPP2), EC 3.6.1.-, 3.6.1.8, 3.6.1.9
   GTP + H2O -> GMP + H+ + Diphosphate  (cytosol)
   Genes: NODE_10_length_185256_cov_122_146728_166 or NODE_11_length_179706_cov_127_741417_170 or NODE_4_length_297329_cov_126_931085_29 or NODE_5_length_282610_cov_126_462452_87
   Rhea 29391, 29392; KEGG R00426; MetaNetX MNXR102052

77. Nucleoside triphosphate pyrophosphorylase (atp) (NTPP6), EC 3.6.1.8, 3.6.1.9
   ATP + H2O -> AMP + H+ + Diphosphate  (cytosol)
   Genes: NODE_4_length_297329_cov_126_931085_29
   Rhea 14245, 14246; KEGG R00087; MetaNetX MNXR102054

78. Ribonucleoside-diphosphate reductase (ADP) (RNDR1), EC 1.17.4.1
   ADP + Reduced thioredoxin -> DADP + H2O + Oxidized thioredoxin  (cytosol)
   Genes: NODE_1_length_1346747_cov_118_252067_1317 or NODE_1_length_1346747_cov_118_252067_158 or NODE_5_length_282610_cov_126_462452_212 or NODE_9_length_197135_cov_97_784292_138 or (NODE_2_length_434209_cov_115_571879_108 and NODE_2_length_434209_cov_115_571879_110 and NODE_2_length_434209_cov_115_571879_111)
   KEGG R02017; MetaNetX MNXR104060

79. Deoxyadenylate kinase (DADK), EC 2.7.4.11, 2.7.4.13, 2.7.4.3
   ATP + DAMP <-> ADP + DADP  (cytosol)
   Genes: NODE_22_length_58400_cov_131_081049_20
   Rhea 23100, 23101; KEGG R01547; MetaNetX MNXR96117

80. Nucleoside-diphosphate kinase (ATP:dADP) (NDPK8), EC 2.7.4.6
   ATP + DADP <-> ADP + DATP  (cytosol)
   Genes: NODE_21_length_59613_cov_112_637866_5
   Rhea 27674, 27675; KEGG R01137; MetaNetX MNXR101940

81. DATP amine hydrolysis (spontaneous) (DATPHs)
   DATP + H2O + H+ -> DITP(4-) + Ammonium  (cytosol)
   Genes: none (spontaneous)
   MetaNetX MNXR97174

82. Nucleoside triphosphate pyrophosphorylase (ditp) (NTPP10), EC 3.6.1.-, 3.6.1.66
   DITP(4-) + H2O -> DIMP C10H12N4O7P + H+ + Diphosphate  (cytosol)
   Genes: NODE_1_length_1346747_cov_118_252067_1100 or NODE_4_length_297329_cov_126_931085_29
   Rhea 28342, 28343; KEGG R03531; MetaNetX MNXR102050

83. 5'-nucleotidase (dIMP) (NTD12)
   DIMP C10H12N4O7P + H2O -> Deoxyinosine + Phosphate  (cytosol)
   Rhea 29383, 29384; MetaNetX MNXR102031

84. Nucleoside triphosphate pyrophosphorylase (datp) (NTPP5), EC 3.6.1.19, 3.6.1.9
   DATP + H2O -> DAMP + H+ + Diphosphate  (cytosol)
   Genes: NODE_2_length_434209_cov_115_571879_460 or NODE_4_length_297329_cov_126_931085_29
   Rhea 28334, 28335; MetaNetX MNXR97173

85. 5'-nucleotidase (dAMP) (NTD6), EC 3.1.3.5, 3.1.3.89
   DAMP + H2O -> Deoxyadenosine + Phosphate  (cytosol)
   Genes: NODE_1_length_1346747_cov_118_252067_746
   Rhea 29371, 29372; KEGG R02088; MetaNetX MNXR102036

86. Ribonucleoside-diphosphate reductase (GDP) (RNDR2), EC 1.17.4.1
   GDP + Reduced thioredoxin -> DGDP + H2O + Oxidized thioredoxin  (cytosol)
   Genes: NODE_1_length_1346747_cov_118_252067_1317 or NODE_1_length_1346747_cov_118_252067_158 or NODE_5_length_282610_cov_126_462452_212 or NODE_9_length_197135_cov_97_784292_138 or (NODE_2_length_434209_cov_115_571879_108 and NODE_2_length_434209_cov_115_571879_110 and NODE_2_length_434209_cov_115_571879_111)
   KEGG R02019; MetaNetX MNXR104062

87. Deoxyguanylate kinase (dGMP:ATP) (DGK1), EC 2.7.4.12, 2.7.4.13, 2.7.4.8
   ATP + DGMP <-> ADP + DGDP  (cytosol)
   Genes: NODE_1_length_1346747_cov_118_252067_488
   Rhea 12697, 12698; KEGG R02090; MetaNetX MNXR97320

88. Nucleoside-diphosphate kinase (ATP:dGDP) (NDPK5), EC 2.7.4.6
   ATP + DGDP <-> ADP + DGTP  (cytosol)
   Genes: NODE_21_length_59613_cov_112_637866_5
   Rhea 27690, 27691; KEGG R01857; MetaNetX MNXR96118

89. Nucleoside triphosphate pyrophosphorylase (dgtp) (NTPP1), EC 3.6.1.-, 3.6.1.19, 3.6.1.9
   DGTP + H2O -> DGMP + H+ + Diphosphate  (cytosol)
   Genes: NODE_10_length_185256_cov_122_146728_166 or NODE_11_length_179706_cov_127_741417_170 or NODE_4_length_297329_cov_126_931085_29 or NODE_5_length_282610_cov_126_462452_87
   Rhea 28362, 28363; KEGG R01855; MetaNetX MNXR102049

90. 5'-nucleotidase (dGMP) (NTD8), EC 3.1.3.5, 3.1.3.89
   DGMP + H2O -> Deoxyguanosine + Phosphate  (cytosol)
   Genes: NODE_1_length_1346747_cov_118_252067_746
   Rhea 29379, 29380; KEGG R01968; MetaNetX MNXR102038

91. Ribonucleoside-diphosphate reductase (UDP) (RNDR4), EC 1.17.4.1
   Reduced thioredoxin + UDP -> DUDP + H2O + Oxidized thioredoxin  (cytosol)
   Genes: NODE_1_length_1346747_cov_118_252067_1317 or NODE_1_length_1346747_cov_118_252067_158 or NODE_5_length_282610_cov_126_462452_212 or NODE_9_length_197135_cov_97_784292_138 or (NODE_2_length_434209_cov_115_571879_108 and NODE_2_length_434209_cov_115_571879_110 and NODE_2_length_434209_cov_115_571879_111)
   KEGG R02018; MetaNetX MNXR104066

92. Ribonucleoside triphosphate reductase  ATP (RNTR1), EC 1.17.4.2
   ATP + Reduced thioredoxin -> DATP + H2O + Oxidized thioredoxin  (cytosol)
   Genes: NODE_1_length_1346747_cov_118_252067_1317 or NODE_1_length_1346747_cov_118_252067_149 or NODE_9_length_197135_cov_97_784292_138
   KEGG R02014; MetaNetX MNXR104070

93. Ribonucleoside-triphosphate reductase (ATP) (flavodoxin) (RNTR1c)
   ATP + Flavodoxin (reduced) - obsolete -> DATP + Flavodoxin (oxidized) - obsolete + H2O  (cytosol)
   Genes: NODE_1_length_1346747_cov_118_252067_148
   MetaNetX MNXR104071

94. Ribonucleoside triphosphate reductase  GTP (RNTR2), EC 1.17.4.2
   GTP + Reduced thioredoxin -> DGTP + H2O + Oxidized thioredoxin  (cytosol)
   Genes: NODE_1_length_1346747_cov_118_252067_1317 or NODE_1_length_1346747_cov_118_252067_149 or NODE_9_length_197135_cov_97_784292_138
   KEGG R02020; MetaNetX MNXR104073

95. Ribonucleoside-triphosphate reductase (GTP) (flavodoxin) (RNTR2c)
   Flavodoxin (reduced) - obsolete + GTP -> DGTP + Flavodoxin (oxidized) - obsolete + H2O  (cytosol)
   Genes: NODE_1_length_1346747_cov_118_252067_148
   MetaNetX MNXR104074

96. DTMP kinase (DTMPK), EC 2.7.4.12, 2.7.4.13, 2.7.4.9
   ATP + DTMP <-> ADP + DTDP  (cytosol)
   Genes: NODE_4_length_297329_cov_126_931085_3
   Rhea 13517, 13518; KEGG R02094; MetaNetX MNXR97804

97. Nucleoside-diphosphate kinase (ATP:dTDP) (NDPK4), EC 2.7.4.6
   ATP + DTDP <-> ADP + DTTP  (cytosol)
   Genes: NODE_21_length_59613_cov_112_637866_5
   Rhea 27682, 27683; KEGG R02093; MetaNetX MNXR101937

98. Nucleoside triphosphate pyrophosphorylase (dttp) (NTPP7), EC 3.6.1.19, 3.6.1.9
   DTTP + H2O -> DTMP + H+ + Diphosphate  (cytosol)
   Genes: NODE_4_length_297329_cov_126_931085_29
   Rhea 28534, 28535; KEGG R11323; MetaNetX MNXR97809

99. 5'-nucleotidase (dTMP) (NTD5), EC 3.1.3.35, 3.1.3.5, 3.1.3.89
   DTMP + H2O -> Phosphate + Thymidine  (cytosol)
   Genes: NODE_13_length_150714_cov_132_147500_45 or NODE_1_length_1346747_cov_118_252067_746 or NODE_23_length_56459_cov_105_911071_25
   Rhea 11080, 11081; KEGG R01569; MetaNetX MNXR102035

100. Thymidine kinase (ATP:thymidine) (TMDK1), EC 2.7.1.145, 2.7.1.21
   ATP + Thymidine -> ADP + DTMP + H+  (cytosol)
   Genes: NODE_24_length_38479_cov_125_888027_4
   Rhea 19129, 19130; KEGG R01567; MetaNetX MNXR104885

Genes: NODE_1_length_1346747_cov_118_252067_746, NODE_1_length_1346747_cov_118_252067_40, NODE_7_length_205084_cov_103_760355_145, NODE_22_length_58400_cov_131_081049_20, NODE_34_length_14871_cov_132_839124_9, NODE_1_length_1346747_cov_118_252067_717, NODE_1_length_1346747_cov_118_252067_776, NODE_32_length_21558_cov_99_160002_8, NODE_1_length_1346747_cov_118_252067_1029, NODE_1_length_1346747_cov_118_252067_1107, NODE_1_length_1346747_cov_118_252067_929, NODE_1_length_1346747_cov_118_252067_1003, NODE_2_length_434209_cov_115_571879_461, NODE_21_length_59613_cov_112_637866_25, NODE_1_length_1346747_cov_118_252067_488, NODE_13_length_150714_cov_132_147500_51, NODE_15_length_116552_cov_121_008980_57, NODE_1_length_1346747_cov_118_252067_37, NODE_1_length_1346747_cov_118_252067_666, NODE_24_length_38479_cov_125_888027_22, NODE_7_length_205084_cov_103_760355_192, NODE_7_length_205084_cov_103_760355_193, NODE_4_length_297329_cov_126_931085_3, NODE_24_length_38479_cov_125_888027_4, NODE_3_length_299480_cov_109_566891_85, NODE_11_length_179706_cov_127_741417_139, NODE_4_length_297329_cov_126_931085_37, NODE_6_length_279461_cov_97_474279_59, NODE_21_length_59613_cov_112_637866_5, NODE_1_length_1346747_cov_118_252067_960, NODE_13_length_150714_cov_132_147500_45, NODE_23_length_56459_cov_105_911071_25, NODE_1_length_1346747_cov_118_252067_1318, NODE_1_length_1346747_cov_118_252067_478, NODE_10_length_185256_cov_122_146728_166, NODE_11_length_179706_cov_127_741417_170, NODE_4_length_297329_cov_126_931085_29, NODE_5_length_282610_cov_126_462452_87, NODE_1_length_1346747_cov_118_252067_1100, NODE_10_length_185256_cov_122_146728_91, NODE_3_length_299480_cov_109_566891_25, NODE_2_length_434209_cov_115_571879_460, NODE_1_length_1346747_cov_118_252067_608, NODE_1_length_1346747_cov_118_252067_709, NODE_21_length_59613_cov_112_637866_58, NODE_1_length_1346747_cov_118_252067_1317, NODE_1_length_1346747_cov_118_252067_158, NODE_5_length_282610_cov_126_462452_212, NODE_9_length_197135_cov_97_784292_138, NODE_2_length_434209_cov_115_571879_108, NODE_2_length_434209_cov_115_571879_110, NODE_2_length_434209_cov_115_571879_111, NODE_1_length_1346747_cov_118_252067_149, NODE_1_length_1346747_cov_118_252067_148, NODE_1_length_1346747_cov_118_252067_442, NODE_3_length_299480_cov_109_566891_12, NODE_15_length_116552_cov_121_008980_44, NODE_1_length_1346747_cov_118_252067_508, NODE_4_length_297329_cov_126_931085_19, NODE_8_length_201890_cov_113_324588_167